Pathway: Microbial metabolism in diverse environments - Staphylococcus ratti
KEGG pathway srai01120
Organism: Staphylococcus ratti (Prokaryotes > Bacteria > Bacilli > Staphylococcus)
Projected from a reference pathway through KEGG orthologs, so not all of it need apply to this organism.
Class: Pathway map

Pentose phosphate pathway, oxidative phase, glucose-6P => ribulose-5P (module M00006, complete in this genome)
Step 1: beta-D-Glucose 6-phosphate <=> D-Glucono-1,5-lactone 6-phosphate. beta-D-Glucose 6-phosphate + NADP+ <=> D-Glucono-1,5-lactone 6-phosphate + NADPH + H+ (R02736, EC 1.1.1.363, 1.1.1.49). Catalysed by glucose-6-phosphate 1-dehydrogenase: zwf (LN051_05920). Alternatively: beta-D-Glucose 6-phosphate + NAD+ <=> D-Glucono-1,5-lactone 6-phosphate + NADH + H+ (R10907, EC 1.1.1.363). Catalysed by glucose-6-phosphate 1-dehydrogenase: zwf.
Step 2: D-Glucono-1,5-lactone 6-phosphate <=> 6-Phospho-D-gluconate. D-Glucono-1,5-lactone 6-phosphate + H2O <=> 6-Phospho-D-gluconate (R02035, EC 3.1.1.31). Catalysed by 6-phosphogluconolactonase: LN051_03730.
Step 3: 6-Phospho-D-gluconate <=> D-Ribulose 5-phosphate. 6-Phospho-D-gluconate + NADP+ <=> D-Ribulose 5-phosphate + CO2 + NADPH + H+ (R01528, EC 1.1.1.44). Catalysed by 6-phosphogluconate dehydrogenase: gndA (LN051_05910). Alternatively: 6-Phospho-D-gluconate + NAD+ <=> D-Ribulose 5-phosphate + CO2 + NADH + H+ (R10221, EC 1.1.1.343). Catalysed by 6-phosphogluconate dehydrogenase: gndA.

Formaldehyde assimilation, ribulose monophosphate pathway (module M00345, complete in this genome)
Step 1: D-Ribulose 5-phosphate + Formaldehyde <=> D-arabino-Hex-3-ulose 6-phosphate (R05338, EC 4.1.2.43). Catalysed by 3-hexulose-6-phosphate synthase: hxlA (LN051_10085).
Step 2: D-arabino-Hex-3-ulose 6-phosphate <=> D-Fructose 6-phosphate (R05339, EC 5.3.1.27). Catalysed by 6-phospho-3-hexuloisomerase: hxlB (LN051_10080).
Step 3: D-Fructose 6-phosphate <=> D-Fructose 1,6-bisphosphate. ATP + D-Fructose 6-phosphate <=> ADP + D-Fructose 1,6-bisphosphate (R00756, EC 2.7.1.11). Catalysed by 6-phosphofructokinase 1: pfkA (LN051_05015).
Step 4: D-Fructose 1,6-bisphosphate <=> D-Glyceraldehyde 3-phosphate. D-Fructose 1,6-bisphosphate <=> Glycerone phosphate + D-Glyceraldehyde 3-phosphate (R01068, EC 4.1.2.13). Catalysed by fructose-bisphosphate aldolase, class I: LN051_00930; fructose-bisphosphate aldolase, class II: LN051_03160.

Pentose phosphate pathway, non-oxidative phase, fructose-6P => ribose-5P (module M00007, complete in this genome)
Step 1: D-Fructose 6-phosphate + D-Glyceraldehyde 3-phosphate <=> D-Erythrose 4-phosphate + D-Xylulose 5-phosphate (R01067, EC 2.2.1.1). Catalysed by transketolase: tkt (LN051_06535).
Step 2: D-Erythrose 4-phosphate + D-Fructose 6-phosphate <=> Sedoheptulose 7-phosphate + D-Glyceraldehyde 3-phosphate. Sedoheptulose 7-phosphate + D-Glyceraldehyde 3-phosphate <=> D-Erythrose 4-phosphate + D-Fructose 6-phosphate (R08575, EC 2.2.1.2). Catalysed by transaldolase: LN051_04595.
Step 3: Sedoheptulose 7-phosphate + D-Glyceraldehyde 3-phosphate <=> D-Ribose 5-phosphate + D-Xylulose 5-phosphate (R01641, EC 2.2.1.1). Catalysed by transketolase: tkt.
Step 4: D-Xylulose 5-phosphate <=> D-Ribulose 5-phosphate. D-Ribulose 5-phosphate <=> D-Xylulose 5-phosphate (R01529, EC 5.1.3.1). Catalysed by ribulose-phosphate 3-epimerase: rpe (LN051_07175).
Step 5: D-Ribulose 5-phosphate <=> D-Ribose 5-phosphate. Reaction R01056. No gene is listed for this step.

Assimilatory sulfate reduction, sulfate => H2S (module M00176, complete in this genome)
Step 1: Sulfate <=> Adenylyl sulfate. ATP + Sulfate <=> Diphosphate + Adenylyl sulfate (R00529, EC 2.7.7.4). Catalysed by sulfate adenylyltransferase: sat (LN051_01240).
Step 2: Adenylyl sulfate <=> 3'-Phosphoadenylyl sulfate. ATP + Adenylyl sulfate <=> ADP + 3'-Phosphoadenylyl sulfate (R00509, EC 2.7.1.25). Catalysed by adenylylsulfate kinase: cysC (LN051_01235).
Step 3: 3'-Phosphoadenylyl sulfate <=> Sulfite. Thioredoxin + 3'-Phosphoadenylyl sulfate <=> Thioredoxin disulfide + Sulfite + Adenosine 3',5'-bisphosphate (R02021, EC 1.8.4.8). Catalysed by phosphoadenosine phosphosulfate reductase: LN051_01265.
Step 4: Sulfite <=> Hydrogen sulfide. Hydrogen sulfide + 3 NADP+ + 3 H2O <=> Sulfite + 3 NADPH + 3 H+ (R00858, EC 1.8.1.2). Catalysed by sulfite reductase (NADPH) flavoprotein alpha-component: LN051_01260; sulfite reductase (NADPH) hemoprotein beta-component: LN051_01255.

Phosphate acetyltransferase-acetate kinase pathway, acetyl-CoA => acetate (module M00579, complete in this genome)
Step 1: Acetyl-CoA <=> Acetyl phosphate. Acetyl-CoA + Orthophosphate <=> CoA + Acetyl phosphate (R00230, EC 2.3.1.8). Catalysed by phosphate acetyltransferase: pta (LN051_09975).
Step 2: Acetyl phosphate <=> Acetate. ATP + Acetate <=> ADP + Acetyl phosphate (R00315, EC 2.7.2.1). Catalysed by acetate kinase: LN051_04955.

Pentose phosphate pathway (Pentose phosphate cycle) (module M00004, partly present)
Step 1: beta-D-Glucose 6-phosphate <=> D-Glucono-1,5-lactone 6-phosphate. Reaction R02736 (zwf), as in step 1 of module M00006. Alternatively: Reaction R10907 (zwf), as in step 1 of module M00006.
Step 2: D-Glucono-1,5-lactone 6-phosphate <=> 6-Phospho-D-gluconate. Reaction R02035 (LN051_03730), as in step 2 of module M00006.
Step 3: 6-Phospho-D-gluconate <=> D-Ribulose 5-phosphate. Reaction R01528 (gndA), as in step 3 of module M00006. Alternatively: Reaction R10221 (gndA), as in step 3 of module M00006.
Step 4: D-Ribulose 5-phosphate <=> D-Xylulose 5-phosphate. Reaction R01529 (rpe), as in step 4 of module M00007.
Step 5: From the product of step 3: D-Ribulose 5-phosphate <=> D-Ribose 5-phosphate. Reaction R01056. No gene is listed for this step.
Step 6: D-Ribose 5-phosphate + D-Xylulose 5-phosphate <=> Sedoheptulose 7-phosphate + D-Glyceraldehyde 3-phosphate. Reaction R01641 (tkt), as in step 3 of module M00007.
Step 7: Sedoheptulose 7-phosphate + D-Glyceraldehyde 3-phosphate <=> D-Erythrose 4-phosphate + D-Fructose 6-phosphate. Reaction R08575 (LN051_04595), as in step 2 of module M00007.
Step 8: D-Erythrose 4-phosphate + D-Xylulose 5-phosphate <=> D-Fructose 6-phosphate + D-Glyceraldehyde 3-phosphate. Reaction R01067 (tkt), as in step 1 of module M00007.
Step 9: D-Fructose 6-phosphate <=> alpha-D-Glucose 6-phosphate. alpha-D-Glucose 6-phosphate <=> D-Fructose 6-phosphate (R13199, EC 5.3.1.9). Catalysed by glucose-6-phosphate isomerase: LN051_08420.
Step 10: alpha-D-Glucose 6-phosphate <=> beta-D-Glucose 6-phosphate (R02739, EC 5.3.1.9). Catalysed by glucose-6-phosphate isomerase: LN051_08420.

Reductive citrate cycle (Arnon-Buchanan cycle) (module M00173, partly present)
Step 1: Acetyl-CoA <=> Pyruvate. 2 Reduced ferredoxin + Acetyl-CoA + CO2 + 2 H+ <=> 2 Oxidized ferredoxin + Pyruvate + CoA (R01196, EC 1.2.7.11). Catalysed by 2-oxoglutarate/2-oxoacid ferredoxin oxidoreductase subunit alpha: LN051_06795; 2-oxoglutarate/2-oxoacid ferredoxin oxidoreductase subunit beta: LN051_06790.
Step 2: Pyruvate <=> Phosphoenolpyruvate. ATP + Pyruvate + Orthophosphate <=> AMP + Phosphoenolpyruvate + Diphosphate (R00206, EC 2.7.9.1). Catalysed by pyruvate, orthophosphate dikinase: ppdK (LN051_10810).
Step 3: Phosphoenolpyruvate <=> Oxaloacetate. Reaction R00345. No gene is listed for this step.
- Alternative to steps 2-3: Pyruvate <=> Oxaloacetate. ATP + Pyruvate + HCO3- <=> ADP + Orthophosphate + Oxaloacetate (R00344, EC 6.4.1.1). Catalysed by pyruvate carboxylase: LN051_07625.
Step 4: Oxaloacetate <=> (S)-Malate. (S)-Malate + NAD+ <=> Oxaloacetate + NADH + H+ (R00342, EC 1.1.1.37). Catalysed by malate dehydrogenase: mdh (LN051_09535).
Step 5: (S)-Malate <=> Fumarate. (S)-Malate <=> Fumarate + H2O (R01082, EC 4.2.1.2). Catalysed by fumarate hydratase, class II: fumC (LN051_04235).
Step 6: Fumarate <=> Succinate. Quinone + Succinate <=> Hydroquinone + Fumarate (R02164, EC 1.3.5.1). Catalysed by succinate dehydrogenase flavoprotein subunit: sdhA (LN051_07500); succinate dehydrogenase iron-sulfur subunit: sdhB (LN051_07495); succinate dehydrogenase cytochrome b subunit: LN051_07505.
Step 7: Succinate <=> Succinyl-CoA. ATP + Succinate + CoA <=> ADP + Orthophosphate + Succinyl-CoA (R00405, EC 6.2.1.5). Catalysed by succinyl-CoA synthetase alpha subunit: sucD (LN051_07025); succinyl-CoA synthetase beta subunit: sucC (LN051_07030).
Step 8: Succinyl-CoA <=> 2-Oxoglutarate. 2 Reduced ferredoxin + Succinyl-CoA + CO2 + 2 H+ <=> 2 Oxidized ferredoxin + 2-Oxoglutarate + CoA (R01197, EC 1.2.7.11, 1.2.7.3). Catalysed by 2-oxoglutarate/2-oxoacid ferredoxin oxidoreductase subunit alpha: LN051_06795; 2-oxoglutarate/2-oxoacid ferredoxin oxidoreductase subunit beta: LN051_06790.
Step 9: 2-Oxoglutarate <=> Isocitrate. Isocitrate + NADP+ <=> 2-Oxoglutarate + CO2 + NADPH + H+ (R00267, EC 1.1.1.42). Catalysed by isocitrate dehydrogenase: icd (LN051_05030).
Step 10: Isocitrate <=> cis-Aconitate. Isocitrate <=> cis-Aconitate + H2O (R01900, EC 4.2.1.3). Catalysed by aconitate hydratase: acnA (LN051_06490).
Step 11: cis-Aconitate <=> Citrate. Citrate <=> cis-Aconitate + H2O (R01325, EC 4.2.1.3). Catalysed by aconitate hydratase: acnA.
Step 12: Citrate <=> (3S)-Citryl-CoA. Reaction R01322. No gene is listed for this step.
Step 13: (3S)-Citryl-CoA <=> Oxaloacetate + Acetyl-CoA. Reaction R00354. No gene is listed for this step.

Reductive pentose phosphate cycle (Calvin cycle) (module M00165, partly present)
Step 1: CO2 + D-Ribulose 1,5-bisphosphate <=> 3-Phospho-D-glycerate. Reaction R00024. No gene is listed for this step.
Step 2: 3-Phospho-D-glycerate <=> 3-Phospho-D-glyceroyl phosphate. ATP + 3-Phospho-D-glycerate <=> ADP + 3-Phospho-D-glyceroyl phosphate (R01512, EC 2.7.2.3). Catalysed by phosphoglycerate kinase: LN051_08810.
Step 3: 3-Phospho-D-glyceroyl phosphate <=> D-Glyceraldehyde 3-phosphate. D-Glyceraldehyde 3-phosphate + Orthophosphate + NAD+ <=> 3-Phospho-D-glyceroyl phosphate + NADH + H+ (R01061, EC 1.2.1.12, 1.2.1.59). Catalysed by glyceraldehyde 3-phosphate dehydrogenase (phosphorylating): gap (LN051_08815); glyceraldehyde-3-phosphate dehydrogenase (NAD(P)+) (phosphorylating): LN051_05060. Alternatively: D-Glyceraldehyde 3-phosphate + Orthophosphate + NADP+ <=> 3-Phospho-D-glyceroyl phosphate + NADPH + H+ (R01063, EC 1.2.1.59). Catalysed by glyceraldehyde-3-phosphate dehydrogenase (NAD(P)+) (phosphorylating): LN051_05060.
Step 4: D-Glyceraldehyde 3-phosphate <=> Glycerone phosphate (R01015, EC 5.3.1.1). Catalysed by triosephosphate isomerase (TIM): tpiA (LN051_08805).
Step 5: D-Glyceraldehyde 3-phosphate + Glycerone phosphate <=> D-Fructose 1,6-bisphosphate. Reaction R01068 (LN051_00930, LN051_03160), as in step 4 of module M00345.
Step 6: D-Fructose 1,6-bisphosphate <=> D-Fructose 6-phosphate. D-Fructose 1,6-bisphosphate + H2O <=> D-Fructose 6-phosphate + Orthophosphate (R00762, EC 3.1.3.11). Catalysed by fructose-1,6-bisphosphatase III: LN051_01775.
Step 7: D-Fructose 6-phosphate + D-Glyceraldehyde 3-phosphate <=> D-Erythrose 4-phosphate + D-Xylulose 5-phosphate. Reaction R01067 (tkt), as in step 1 of module M00007.
Step 8: D-Erythrose 4-phosphate + Glycerone phosphate <=> Sedoheptulose 1,7-bisphosphate. Sedoheptulose 1,7-bisphosphate <=> Glycerone phosphate + D-Erythrose 4-phosphate (R01829, EC 4.1.2.13). Catalysed by fructose-bisphosphate aldolase, class I: LN051_00930; fructose-bisphosphate aldolase, class II: LN051_03160.
Step 9: From the product of step 7: D-Erythrose 4-phosphate + D-Fructose 6-phosphate <=> Sedoheptulose 7-phosphate + D-Glyceraldehyde 3-phosphate. Reaction R08575 (LN051_04595), as in step 2 of module M00007.
Step 10: From the product of step 8: Sedoheptulose 1,7-bisphosphate <=> Sedoheptulose 7-phosphate. Reaction R01845. No gene is listed for this step.
Step 11: Sedoheptulose 7-phosphate + D-Glyceraldehyde 3-phosphate <=> D-Ribose 5-phosphate + D-Xylulose 5-phosphate. Reaction R01641 (tkt), as in step 3 of module M00007.
Step 12: D-Ribose 5-phosphate <=> D-Ribulose 5-phosphate. Reaction R01056. No gene is listed for this step.
Step 13: From the product of step 11: D-Xylulose 5-phosphate <=> D-Ribulose 5-phosphate. Reaction R01529 (rpe), as in step 4 of module M00007.
Step 14: D-Ribulose 5-phosphate <=> D-Ribulose 1,5-bisphosphate. Reaction R01523. No gene is listed for this step.

Semi-phosphorylative Entner-Doudoroff pathway, gluconate => glycerate-3P (module M00308, partly present)
Step 1: D-Gluconic acid <=> 2-Dehydro-3-deoxy-D-gluconate. Reaction R01538. No gene is listed for this step.
Step 2: 2-Dehydro-3-deoxy-D-gluconate <=> 2-Dehydro-3-deoxy-6-phospho-D-gluconate. ATP + 2-Dehydro-3-deoxy-D-gluconate <=> ADP + 2-Dehydro-3-deoxy-6-phospho-D-gluconate (R01541, EC 2.7.1.45). Catalysed by 2-dehydro-3-deoxygluconokinase: LN051_00655.
Step 3: 2-Dehydro-3-deoxy-6-phospho-D-gluconate <=> D-Glyceraldehyde 3-phosphate + Pyruvate (R05605, EC 4.1.2.14). Catalysed by 2-dehydro-3-deoxyphosphogluconate aldolase / (4S)-4-hydroxy-2-oxoglutarate aldolase: LN051_00650.
Step 4: D-Glyceraldehyde 3-phosphate <=> 3-Phospho-D-glyceroyl phosphate. Reaction R01061 (gap, LN051_05060), as in step 3 of module M00165. Alternatively: Reaction R01063 (LN051_05060), as in step 3 of module M00165.
Step 5: 3-Phospho-D-glyceroyl phosphate <=> 3-Phospho-D-glycerate. Reaction R01512 (LN051_08810), as in step 2 of module M00165.

Methylcitrate cycle (module M00982, partly present)
Step 1: Oxaloacetate + Propanoyl-CoA <=> 2-Methylcitrate. 2-Methylcitrate + CoA <=> Propanoyl-CoA + Oxaloacetate + H2O (R00931, EC 2.3.3.5). Catalysed by 2-methylcitrate synthase: LN051_05025.
Step 2: 2-Methylcitrate <=> 2-Methyl-trans-aconitate. Reaction R11263. No gene is listed for this step.
Step 3: 2-Methyl-trans-aconitate <=> (Z)-But-2-ene-1,2,3-tricarboxylate. Reaction R11264. No gene is listed for this step.
Step 4: (Z)-But-2-ene-1,2,3-tricarboxylate <=> (2S,3R)-3-Hydroxybutane-1,2,3-tricarboxylate. (2S,3R)-3-Hydroxybutane-1,2,3-tricarboxylate <=> (Z)-But-2-ene-1,2,3-tricarboxylate + H2O (R04425, EC 4.2.1.99). Catalysed by aconitate hydratase A / 2-methylisocitrate dehydratase: acnA.
Step 5: (2S,3R)-3-Hydroxybutane-1,2,3-tricarboxylate <=> Succinate. Reaction R00409. No gene is listed for this step.
Step 6: Succinate <=> Fumarate. Reaction R02164 (sdhA, sdhB, LN051_07505), as in step 6 of module M00173.
Step 7: Fumarate <=> (S)-Malate. Reaction R01082 (fumC), as in step 5 of module M00173.
Step 8: (S)-Malate <=> Oxaloacetate. Reaction R00342 (mdh), as in step 4 of module M00173. Alternatively: (S)-Malate + Quinone <=> Oxaloacetate + Hydroquinone (R00361, EC 1.1.5.4). Catalysed by malate dehydrogenase (quinone): mqo (LN051_00470), mqo (LN051_02065).

Assimilatory nitrate reduction, nitrate => ammonia (module M00531, partly present)
Step 1: Nitrate <=> Nitrite. Nitrite + Acceptor + H2O <=> Nitrate + Reduced acceptor (R00798, EC 1.7.99.-). Catalysed by nitrate reductase / nitrite oxidoreductase, alpha subunit: LN051_01930; nitrate reductase / nitrite oxidoreductase, beta subunit: narH (LN051_01935); nitrate reductase gamma subunit: narI (LN051_01945).
Step 2: Nitrite <=> Ammonia. Ammonia + 3 NAD+ + 2 H2O <=> Nitrite + 3 NADH + 3 H+ (R00787, EC 1.7.1.4). Catalysed by nitrite reductase [NAD(P)H] small subunit: nirD (LN051_01910); nitrite reductase [NAD(P)H] large subunit: nirB (LN051_01905). Alternatively: Ammonia + 3 NADP+ + 2 H2O <=> Nitrite + 3 NADPH + 3 H+ (R00789, EC 1.7.1.4). Catalysed by nitrite reductase [NAD(P)H] small subunit: nirD; nitrite reductase [NAD(P)H] large subunit: nirB.

Further reactions
- Acetyl-CoA <=> Malonyl-CoA. ATP + Acetyl-CoA + HCO3- <=> ADP + Orthophosphate + Malonyl-CoA (R00742, EC 6.4.1.2). Catalysed by acetyl-CoA carboxylase, biotin carboxylase subunit: LN051_05410, accC (LN051_05815); acetyl-CoA carboxylase carboxyl transferase subunit alpha: LN051_05010; acetyl-CoA carboxylase carboxyl transferase subunit beta: accD (LN051_05005); acetyl-CoA carboxylase biotin carboxyl carrier protein: LN051_05405, accB (LN051_05810).
- Propenoyl-CoA <=> Propanoyl-CoA. Propanoyl-CoA + NADP+ <=> Propenoyl-CoA + NADPH + H+ (R00919, EC 1.3.1.-). Catalysed by acrylyl-CoA reductase (NADPH): LN051_02040.
- (S)-3-Hydroxybutanoyl-CoA <=> Acetoacetyl-CoA. (S)-3-Hydroxybutanoyl-CoA + NAD+ <=> Acetoacetyl-CoA + NADH + H+ (R01975, EC 1.1.1.35). Catalysed by 3-hydroxyacyl-CoA dehydrogenase: LN051_00805.
- Acetoacetyl-CoA <=> Acetyl-CoA. 2 Acetyl-CoA <=> CoA + Acetoacetyl-CoA (R00238, EC 2.3.1.16, 2.3.1.9). Catalysed by acetyl-CoA C-acetyltransferase: LN051_10070; acetyl-CoA acyltransferase: LN051_00800.
- Catechol <=> 2-Hydroxymuconate semialdehyde. Catechol + Oxygen <=> 2-Hydroxymuconate semialdehyde (R00816, EC 1.13.11.2). Catalysed by catechol 2,3-dioxygenase: LN051_08845.
- 2-Hydroxymuconate <=> gamma-Oxalocrotonate (R03966, EC 5.3.2.6). Catalysed by 4-oxalocrotonate tautomerase: LN051_06425.
- 4-Methylcatechol <=> 2-Hydroxy-5-methyl-cis,cis-muconic semialdehyde. 4-Methylcatechol + Oxygen <=> 2-Hydroxy-5-methyl-cis,cis-muconic semialdehyde (R05295, EC 1.13.11.2). Catalysed by catechol 2,3-dioxygenase: LN051_08845.
- 2-Hydroxy-5-methyl-cis,cis-muconate <=> 2-Oxo-5-methyl-cis-muconate (R05389, EC 5.3.2.6). Catalysed by 4-oxalocrotonate tautomerase: LN051_06425.
- Oxaloacetate + Acetyl-CoA <=> Citrate. Citrate + CoA <=> Acetyl-CoA + H2O + Oxaloacetate (R00351, EC 2.3.3.1, 2.3.3.5). Catalysed by citrate synthase: LN051_05025.
- Isocitrate <=> Oxalosuccinate. Isocitrate + NADP+ <=> Oxalosuccinate + NADPH + H+ (R01899, EC 1.1.1.42). Catalysed by isocitrate dehydrogenase: icd.
- Oxalosuccinate <=> 2-Oxoglutarate. Oxalosuccinate <=> 2-Oxoglutarate + CO2 (R00268, EC 1.1.1.42). Catalysed by isocitrate dehydrogenase: icd.
- 2-Oxoglutarate <=> L-Glutamate. L-Glutamate + NADP+ + H2O <=> 2-Oxoglutarate + Ammonia + NADPH + H+ (R00248, EC 1.4.1.13). Catalysed by glutamate synthase (NADPH) large chain: gltB (LN051_10730); glutamate synthase (NADPH) small chain: LN051_10725.
- Glutaryl-CoA <=> Crotonoyl-CoA. Glutaryl-CoA + Electron-transferring flavoprotein <=> Crotonoyl-CoA + Reduced electron-transferring flavoprotein + CO2 (R02488, EC 1.3.8.6). Catalysed by glutaryl-CoA dehydrogenase: LN051_00810.
- Glycine <=> L-Serine. 5,10-Methylenetetrahydrofolate + Glycine + H2O <=> Tetrahydrofolate + L-Serine (R00945, EC 2.1.2.1). Catalysed by glycine hydroxymethyltransferase: LN051_03220.
- Hydroxypyruvate <=> D-Glycerate. D-Glycerate + NAD+ <=> Hydroxypyruvate + NADH + H+ (R01388, EC 1.1.1.26). Catalysed by glyoxylate reductase: LN051_08595.
- D-Glycerate <=> 2-Phospho-D-glycerate. D-Glycerate + ATP <=> 2-Phospho-D-glycerate + ADP (R08572, EC 2.7.1.165). Catalysed by glycerate 2-kinase: LN051_01795, LN051_09320, LN051_11190.
- 2-Phospho-D-glycerate <=> Phosphoenolpyruvate. 2-Phospho-D-glycerate <=> Phosphoenolpyruvate + H2O (R00658, EC 4.2.1.11). Catalysed by enolase 1/2/3: eno (LN051_08795).
- 3-Oxoadipyl-CoA <=> Succinyl-CoA. Succinyl-CoA + Acetyl-CoA <=> CoA + 3-Oxoadipyl-CoA (R00829, EC 2.3.1.16). Catalysed by acetyl-CoA acyltransferase: LN051_00800.
- Acetate <=> Acetyl-CoA. ATP + Acetate + CoA <=> AMP + Diphosphate + Acetyl-CoA (R00235, EC 6.2.1.1). Catalysed by acetyl-CoA synthetase: LN051_00590, acsA (LN051_04845).
- Formate + Tetrahydrofolate <=> 10-Formyltetrahydrofolate. Tetrahydrofolate + Formate + ATP <=> ADP + Orthophosphate + 10-Formyltetrahydrofolate (R00943, EC 6.3.4.3). Catalysed by formate--tetrahydrofolate ligase: LN051_04850.
- 10-Formyltetrahydrofolate <=> 5,10-Methenyltetrahydrofolate. 5,10-Methenyltetrahydrofolate + H2O <=> 10-Formyltetrahydrofolate + H+ (R01655, EC 3.5.4.9). Catalysed by methylenetetrahydrofolate dehydrogenase (NADP+) / methenyltetrahydrofolate cyclohydrolase: folD (LN051_07880).
- 5,10-Methenyltetrahydrofolate <=> 5,10-Methylenetetrahydrofolate. 5,10-Methylenetetrahydrofolate + NADP+ <=> 5,10-Methenyltetrahydrofolate + NADPH (R01220, EC 1.5.1.5). Catalysed by methylenetetrahydrofolate dehydrogenase (NADP+) / methenyltetrahydrofolate cyclohydrolase: folD.
- 5,10-Methylenetetrahydrofolate <=> 5-Methyltetrahydrofolate. 5-Methyltetrahydrofolate + NAD+ <=> 5,10-Methylenetetrahydrofolate + NADH + H+ (R07168, EC 1.5.1.54). Catalysed by methionine synthase / methylenetetrahydrofolate reductase (NADH): LN051_11250.
- (2R)-3-Sulfolactate <=> 3-Sulfopyruvate. (2R)-3-Sulfolactate + NAD+ <=> 3-Sulfopyruvate + NADH + H+ (R07136, EC 1.1.1.37). Catalysed by malate dehydrogenase: mdh.
- L-Aspartate <=> 4-Phospho-L-aspartate. ATP + L-Aspartate <=> ADP + 4-Phospho-L-aspartate (R00480, EC 2.7.2.4). Catalysed by aspartate kinase: LN051_06635.
- 4-Phospho-L-aspartate <=> L-Aspartate 4-semialdehyde. L-Aspartate 4-semialdehyde + Orthophosphate + NADP+ <=> 4-Phospho-L-aspartate + NADPH + H+ (R02291, EC 1.2.1.11). Catalysed by aspartate-semialdehyde dehydrogenase: LN051_06370.
- Ascorbate <=> L-Ascorbate 6-phosphate. Protein N(pi)-phospho-L-histidine + Ascorbate <=> Protein histidine + L-Ascorbate 6-phosphate (R07671, EC 2.7.1.194). Catalysed by ascorbate PTS system EIIA or EIIAB component: LN051_00895; ascorbate PTS system EIIB component: LN051_00900; ascorbate PTS system EIIC component: LN051_00905.
- D-Galacturonate <=> D-Tagaturonate (R01983, EC 5.3.1.12). Catalysed by glucuronate isomerase: uxaC (LN051_00665).
- Oxaloacetate <=> Phosphoenolpyruvate. ATP + Oxaloacetate <=> ADP + Phosphoenolpyruvate + CO2 (R00341, EC 4.1.1.49). Catalysed by phosphoenolpyruvate carboxykinase (ATP): pckA (LN051_04565).
- Nitrate <=> Nitrite. Nitrate + Hydroquinone <=> Nitrite + Quinone + H2O (R09497, EC 1.7.5.1). Catalysed by nitrate reductase / nitrite oxidoreductase, alpha subunit: LN051_01930; nitrate reductase / nitrite oxidoreductase, beta subunit: narH; nitrate reductase gamma subunit: narI.
- Acetaldehyde <=> Acetate. Acetaldehyde + NAD+ + H2O <=> Acetate + NADH + H+ (R00710, EC 1.2.1.3). Catalysed by aldehyde dehydrogenase (NAD+): LN051_03175.
- Glycolate <=> Glyoxylate. Glycolate + Oxygen <=> Glyoxylate + Hydrogen peroxide (R00475, EC 1.1.3.15). Catalysed by glycolate dehydrogenase FAD-linked subunit: LN051_01730; glycolate dehydrogenase iron-sulfur subunit: LN051_01735.
- Glycolate <=> Glyoxylate. Glycolate + Acceptor <=> Glyoxylate + Reduced acceptor (R00476, EC 1.1.99.14). Catalysed by glycolate dehydrogenase FAD-linked subunit: LN051_01730; glycolate dehydrogenase iron-sulfur subunit: LN051_01735.
- Glycolate <=> Glyoxylate. Glycolate + NAD+ <=> Glyoxylate + NADH + H+ (R00717, EC 1.1.1.26). Catalysed by glyoxylate reductase: LN051_08595.
- Pyruvate <=> Phosphoenolpyruvate. ATP + Pyruvate <=> ADP + Phosphoenolpyruvate (R00200, EC 2.7.1.40). Catalysed by pyruvate kinase: pyk (LN051_05020).
- Pyruvate <=> Acetyl-CoA. Pyruvate + CoA + NAD+ <=> Acetyl-CoA + CO2 + NADH + H+ (R00209, EC 1.2.1.104). Catalysed by pyruvate dehydrogenase E1 component subunit alpha: pdhA (LN051_07730); pyruvate dehydrogenase E1 component subunit beta: LN051_07725; dihydrolipoyl dehydrogenase: lpdA (LN051_05870), lpdA (LN051_07715); pyruvate dehydrogenase E2 component (dihydrolipoyllysine-residue acetyltransferase): LN051_07720.
- Pyruvate <=> Acetyl-CoA. Acetyl-CoA + Formate <=> CoA + Pyruvate (R00212, EC 2.3.1.54). Catalysed by formate C-acetyltransferase: pflB (LN051_01810).
- L-Glutamate <=> L-Glutamine. 2 L-Glutamate + NADP+ <=> L-Glutamine + 2-Oxoglutarate + NADPH + H+ (R00114, EC 1.4.1.13). Catalysed by glutamate synthase (NADPH) large chain: gltB; glutamate synthase (NADPH) small chain: LN051_10725.
- L-Glutamate <=> 2-Oxoglutarate. L-Glutamate + NAD+ + H2O <=> 2-Oxoglutarate + Ammonia + NADH + H+ (R00243, EC 1.4.1.2). Catalysed by glutamate dehydrogenase: LN051_08445.
- 2-Oxoglutarate <=> Succinyl-CoA. 2-Oxoglutarate + CoA + NAD+ <=> Succinyl-CoA + CO2 + NADH + H+ (R08549, EC 1.2.1.105). Catalysed by 2-oxoglutarate dehydrogenase E1 component: LN051_06280; dihydrolipoyl dehydrogenase: lpdA; 2-oxoglutarate dehydrogenase E2 component (dihydrolipoamide succinyltransferase): sucB (LN051_06285).
- L-Glutamyl-tRNA(Glu) <=> (S)-4-Amino-5-oxopentanoate. L-Glutamyl-tRNA(Glu) + NADPH + H+ <=> (S)-4-Amino-5-oxopentanoate + tRNA(Glu) + NADP+ (R04109, EC 1.2.1.70). Catalysed by glutamyl-tRNA reductase: hemA (LN051_05130).
- (S)-4-Amino-5-oxopentanoate <=> 5-Aminolevulinate. 5-Aminolevulinate <=> (S)-4-Amino-5-oxopentanoate (R02272, EC 5.4.3.8). Catalysed by glutamate-1-semialdehyde 2,1-aminomutase: LN051_04025, hemL (LN051_05155).
- 5-Aminolevulinate <=> Porphobilinogen. 2 5-Aminolevulinate <=> Porphobilinogen + 2 H2O (R00036, EC 4.2.1.24). Catalysed by porphobilinogen synthase: hemB (LN051_05150).
- Porphobilinogen <=> Hydroxymethylbilane. 4 Porphobilinogen + H2O <=> Hydroxymethylbilane + 4 Ammonia (R00084, EC 2.5.1.61). Catalysed by hydroxymethylbilane synthase: hemC (LN051_05140).
- Hydroxymethylbilane <=> Uroporphyrinogen III. Hydroxymethylbilane <=> Uroporphyrinogen III + H2O (R03165, EC 4.2.1.75). Catalysed by uroporphyrinogen-III synthase: LN051_05145.
- Uroporphyrinogen III <=> Precorrin 2. 2 S-Adenosyl-L-methionine + Uroporphyrinogen III <=> 2 S-Adenosyl-L-homocysteine + Precorrin 2 (R03194, EC 2.1.1.107). Catalysed by uroporphyrin-III C-methyltransferase: cobA (LN051_01250), cobA (LN051_01915).
- 3-Phospho-D-glycerate <=> 3-Phosphonooxypyruvate. 3-Phospho-D-glycerate + NAD+ <=> 3-Phosphonooxypyruvate + NADH + H+ (R01513, EC 1.1.1.95). Catalysed by D-3-phosphoglycerate dehydrogenase / 2-oxoglutarate reductase: serA (LN051_04880).
- D-Ribose 5-phosphate <=> 5-Phospho-alpha-D-ribose 1-diphosphate. ATP + D-Ribose 5-phosphate <=> AMP + 5-Phospho-alpha-D-ribose 1-diphosphate (R01049, EC 2.7.6.1). Catalysed by ribose-phosphate pyrophosphokinase: LN051_10565.
- D-Lysine <=> 6-Amino-2-oxohexanoate. D-Lysine + 2-Oxo acid <=> 6-Amino-2-oxohexanoate + D-Amino acid (R02851, EC 2.6.1.21). Catalysed by D-alanine transaminase: dat (LN051_04760).
- L-Serine <=> O-Acetyl-L-serine. L-Serine + Acetyl-CoA <=> O-Acetyl-L-serine + CoA (R00586, EC 2.3.1.30). Catalysed by serine O-acetyltransferase: cysE (LN051_10320).
- Hydrogen sulfide + O-Acetyl-L-serine <=> Acetate + L-Cysteine. O-Acetyl-L-serine + Hydrogen sulfide <=> L-Cysteine + Acetate (R00897, EC 2.5.1.47). Catalysed by cysteine synthase: cysK (LN051_10500).
- L-Serine <=> 5,10-Methylenetetrahydromethanopterin. L-Serine + 5,6,7,8-Tetrahydromethanopterin <=> 5,10-Methylenetetrahydromethanopterin + Glycine + H2O (R09099, EC 2.1.2.1). Catalysed by glycine hydroxymethyltransferase: LN051_03220.
- 2-Phospho-D-glycerate <=> 3-Phospho-D-glycerate (R01518, EC 5.4.2.11, 5.4.2.12). Catalysed by 2,3-bisphosphoglycerate-dependent phosphoglycerate mutase: LN051_05425; 2,3-bisphosphoglycerate-independent phosphoglycerate mutase: gpmI (LN051_08800).
- alpha-D-Glucose 6-phosphate <=> beta-D-Fructose 6-phosphate (R02740, EC 5.3.1.9). Catalysed by glucose-6-phosphate isomerase: LN051_08420.
- Formate <=> CO2. Formate + NAD+ <=> H+ + CO2 + NADH (R00519, EC 1.17.1.9). Catalysed by formate dehydrogenase major subunit: fdhF (LN051_02360).
- 2,3-Dihydroxytoluene <=> 2-Hydroxy-6-keto-2,4-heptadienoate. 2,3-Dihydroxytoluene + Oxygen <=> 2-Hydroxy-6-keto-2,4-heptadienoate (R04089, EC 1.13.11.2). Catalysed by catechol 2,3-dioxygenase: LN051_08845.
- D-Gluconic acid <=> 6-Phospho-D-gluconate. ATP + D-Gluconic acid <=> ADP + 6-Phospho-D-gluconate (R01737, EC 2.7.1.12). Catalysed by gluconokinase: gntK (LN051_03680).
- L-Aspartate 4-semialdehyde <=> (2S,4S)-4-Hydroxy-2,3,4,5-tetrahydrodipicolinate. L-Aspartate 4-semialdehyde + Pyruvate <=> (2S,4S)-4-Hydroxy-2,3,4,5-tetrahydrodipicolinate + H2O (R10147, EC 4.3.3.7). Catalysed by 4-hydroxy-tetrahydrodipicolinate synthase: dapA (LN051_06365).
- 3-Hydroxypimeloyl-CoA <=> 3-Oxopimeloyl-CoA. 3-Hydroxypimeloyl-CoA + NAD+ <=> 3-Oxopimeloyl-CoA + NADH + H+ (R05305, EC 1.1.1.35). Catalysed by 3-hydroxyacyl-CoA dehydrogenase: LN051_00805.
- 3-Oxopimeloyl-CoA <=> Glutaryl-CoA. 3-Oxopimeloyl-CoA + CoA <=> Glutaryl-CoA + Acetyl-CoA (R05586, EC 2.3.1.16). Catalysed by acetyl-CoA acyltransferase: LN051_00800.
- Urea <=> HCO3- + Ammonia. Urea + 2 H2O <=> HCO3- + 2 Ammonia (R13420, EC 3.5.1.5). Catalysed by urease subunit alpha: ureC (LN051_01490); urease subunit beta: LN051_01485; urease subunit gamma: LN051_01480.
- Ammonia <=> L-Glutamine. ATP + L-Glutamate + Ammonia <=> ADP + Orthophosphate + L-Glutamine (R00253, EC 6.3.1.2). Catalysed by glutamine synthetase: glnA (LN051_06690).
- 3'-Phosphoadenylyl sulfate <=> Adenylyl sulfate. 3'-Phosphoadenylyl sulfate + H2O <=> Adenylyl sulfate + Orthophosphate (R00508, EC 3.1.3.7). Catalysed by bifunctional oligoribonuclease and PAP phosphatase NrnA: LN051_04990.
- O-Succinyl-L-homoserine + Hydrogen sulfide <=> L-Homocysteine + Succinate (R01288, EC 2.5.1.48). Catalysed by cystathionine gamma-synthase: LN051_11240.
- Carbamoyl phosphate <=> Ammonia + CO2. ATP + Ammonia + HCO3- <=> ADP + Carbamoyl phosphate + H2O (R00150, EC 2.7.2.2). Catalysed by carbamate kinase: arcC (LN051_00435).
- D-Glucose 1-phosphate <=> UDP-glucose. UTP + D-Glucose 1-phosphate <=> Diphosphate + UDP-glucose (R00289, EC 2.7.7.9). Catalysed by UTP--glucose-1-phosphate uridylyltransferase: galU (LN051_01995).
- Ethanol <=> Acetaldehyde. Ethanol + NAD+ <=> Acetaldehyde + NADH + H+ (R00754, EC 1.1.1.1). Catalysed by alcohol dehydrogenase: LN051_02040.
- D-Fructose 1-phosphate <=> Glycerone phosphate. D-Fructose 1-phosphate <=> Glycerone phosphate + D-Glyceraldehyde (R02568, EC 4.1.2.13). Catalysed by fructose-bisphosphate aldolase, class I: LN051_00930; fructose-bisphosphate aldolase, class II: LN051_03160.
- beta-D-Glucose <=> beta-D-Glucose 6-phosphate. ATP + beta-D-Glucose <=> ADP + beta-D-Glucose 6-phosphate (R01600, EC 2.7.1.2). Catalysed by glucokinase: LN051_05725.
- alpha-D-Glucose <=> alpha-D-Glucose 6-phosphate. ATP + alpha-D-Glucose <=> ADP + alpha-D-Glucose 6-phosphate (R01786, EC 2.7.1.2). Catalysed by glucokinase: LN051_05725.
- D-Glucose 1-phosphate <=> alpha-D-Glucose 6-phosphate (R00959, EC 5.4.2.2). Catalysed by phosphoglucomutase: LN051_07975.
- Benzoyl phosphate <=> Benzoate. Benzoyl phosphate + H2O <=> Benzoate + Orthophosphate (R01421, EC 3.6.1.7). Catalysed by acylphosphatase: LN051_06325.
- D-Glucuronate <=> D-Fructuronate (R01482, EC 5.3.1.12). Catalysed by glucuronate isomerase: uxaC.
- L-Homoserine <=> O-Phospho-L-homoserine. ATP + L-Homoserine <=> ADP + O-Phospho-L-homoserine (R01771, EC 2.7.1.39). Catalysed by homoserine kinase: thrB (LN051_06620).
- O-Phospho-L-homoserine <=> L-Threonine. O-Phospho-L-homoserine + H2O <=> L-Threonine + Orthophosphate (R01466, EC 4.2.3.1). Catalysed by threonine synthase: thrC (LN051_06625).
- L-Homoserine <=> L-Aspartate 4-semialdehyde. L-Homoserine + NAD+ <=> L-Aspartate 4-semialdehyde + NADH + H+ (R01773, EC 1.1.1.3). Catalysed by homoserine dehydrogenase: LN051_06630.
- L-Homoserine <=> L-Aspartate 4-semialdehyde. L-Homoserine + NADP+ <=> L-Aspartate 4-semialdehyde + NADPH + H+ (R01775, EC 1.1.1.3). Catalysed by homoserine dehydrogenase: LN051_06630.
- L-Homoserine <=> O-Succinyl-L-homoserine. Succinyl-CoA + L-Homoserine <=> CoA + O-Succinyl-L-homoserine (R01777, EC 2.3.1.46). Catalysed by homoserine O-acetyltransferase/O-succinyltransferase: LN051_00065.
- (S)-Lactate <=> Pyruvate. (S)-Lactate + NAD+ <=> Pyruvate + NADH + H+ (R00703, EC 1.1.1.27). Catalysed by L-lactate dehydrogenase: LN051_00290, LN051_04700.
- N-Succinyl-LL-2,6-diaminoheptanedioate <=> LL-2,6-Diaminoheptanedioate. N-Succinyl-LL-2,6-diaminoheptanedioate + H2O <=> Succinate + LL-2,6-Diaminoheptanedioate (R02734, EC 3.5.1.18). Catalysed by succinyl-diaminopimelate desuccinylase: pepV (LN051_04755).
- meso-2,6-Diaminoheptanedioate <=> L-Lysine. meso-2,6-Diaminoheptanedioate <=> L-Lysine + CO2 (R00451, EC 4.1.1.20). Catalysed by diaminopimelate decarboxylase: lysA (LN051_06340).
- D-Fructose <=> D-Fructose 1-phosphate. Protein N(pi)-phospho-L-histidine + D-Fructose <=> Protein histidine + D-Fructose 1-phosphate (R03232, EC 2.7.1.202). Catalysed by fructose PTS system EIIBC or EIIC component: LN051_09490.
- 7-Methyl-3-oxo-6-octenoyl-CoA <=> 5-Methylhex-4-enoyl-CoA + Acetyl-CoA. 7-Methyl-3-oxo-6-octenoyl-CoA + CoA <=> 5-Methylhex-4-enoyl-CoA + Acetyl-CoA (R08091, EC 2.3.1.16). Catalysed by acetyl-CoA acyltransferase: LN051_00800.
- 5-Methyl-3-oxo-4-hexenoyl-CoA <=> 3-Methylcrotonyl-CoA. 5-Methyl-3-oxo-4-hexenoyl-CoA + CoA <=> 3-Methylcrotonyl-CoA + Acetyl-CoA (R08095, EC 2.3.1.16). Catalysed by acetyl-CoA acyltransferase: LN051_00800.
- 2,3,4,5-Tetrahydrodipicolinate <=> (2S,4S)-4-Hydroxy-2,3,4,5-tetrahydrodipicolinate. 2,3,4,5-Tetrahydrodipicolinate + NAD+ + H2O <=> (2S,4S)-4-Hydroxy-2,3,4,5-tetrahydrodipicolinate + NADH + H+ (R04198, EC 1.17.1.8). Catalysed by 4-hydroxy-tetrahydrodipicolinate reductase: dapB (LN051_06360).
- 2,3,4,5-Tetrahydrodipicolinate <=> (2S,4S)-4-Hydroxy-2,3,4,5-tetrahydrodipicolinate. 2,3,4,5-Tetrahydrodipicolinate + NADP+ + H2O <=> (2S,4S)-4-Hydroxy-2,3,4,5-tetrahydrodipicolinate + NADPH + H+ (R04199, EC 1.17.1.8). Catalysed by 4-hydroxy-tetrahydrodipicolinate reductase: dapB.
- 3-Sulfocatechol <=> 2-Hydroxymuconate. 3-Sulfocatechol + Oxygen + H2O <=> 2-Hydroxymuconate + Sulfite (R07795, EC 1.13.11.2). Catalysed by catechol 2,3-dioxygenase: LN051_08845.
- Chloroacetaldehyde <=> Chloroacetic acid. Chloroacetaldehyde + NAD+ + H2O <=> Chloroacetic acid + NADH + H+ (R05286, EC 1.2.1.3). Catalysed by aldehyde dehydrogenase (NAD+): LN051_03175.
- trans-3-Chloro-2-propene-1-ol <=> trans-3-Chloroallyl aldehyde. trans-3-Chloro-2-propene-1-ol + NAD+ <=> trans-3-Chloroallyl aldehyde + NADH + H+ (R05233, EC 1.1.1.1). Catalysed by alcohol dehydrogenase: LN051_02040.
- trans-3-Chloroallyl aldehyde <=> trans-3-Chloroacrylic acid. trans-3-Chloroallyl aldehyde + H2O <=> trans-3-Chloroacrylic acid + 2 H+ (R05237, EC 1.2.1.3). Catalysed by aldehyde dehydrogenase (NAD+): LN051_03175.
- cis-3-Chloro-2-propene-1-ol <=> cis-3-Chloroallyl aldehyde. cis-3-Chloro-2-propene-1-ol + NAD+ <=> cis-3-Chloroallyl aldehyde + NADH + H+ (R05234, EC 1.1.1.1). Catalysed by alcohol dehydrogenase: LN051_02040.
- cis-3-Chloroallyl aldehyde <=> cis-3-Chloroacrylic acid. cis-3-Chloroallyl aldehyde + H2O <=> cis-3-Chloroacrylic acid + 2 H+ (R05238, EC 1.2.1.3). Catalysed by aldehyde dehydrogenase (NAD+): LN051_03175.
- 3-Vinylcatechol <=> 2-Hydroxy-6-oxoocta-2,4,7-trienoate. 3-Vinylcatechol + Oxygen <=> 2-Hydroxy-6-oxoocta-2,4,7-trienoate (R05404, EC 1.13.11.2). Catalysed by catechol 2,3-dioxygenase: LN051_08845.
- Benzoylacetyl-CoA <=> Benzoyl-CoA. Benzoylacetyl-CoA + CoA <=> Benzoyl-CoA + Acetyl-CoA (R05506, EC 2.3.1.16). Catalysed by acetyl-CoA acyltransferase: LN051_00800.
- 4-Chlorocatechol <=> 5-Chloro-2-hydroxymuconic semialdehyde. 4-Chlorocatechol + Oxygen <=> 5-Chloro-2-hydroxymuconic semialdehyde (R05406, EC 1.13.11.2). Catalysed by catechol 2,3-dioxygenase: LN051_08845.
- D-Mannonate <=> 2-Dehydro-3-deoxy-D-gluconate. D-Mannonate <=> 2-Dehydro-3-deoxy-D-gluconate + H2O (R05606, EC 4.2.1.8). Catalysed by mannonate dehydratase: uxuA (LN051_00670).
- 1-Hydroxymethylnaphthalene <=> 1-Naphthaldehyde. 1-Hydroxymethylnaphthalene + NAD+ <=> 1-Naphthaldehyde + NADH + H+ (R06917, EC 1.1.1.1). Catalysed by alcohol dehydrogenase: LN051_02040.
- (2-Naphthyl)methanol <=> 2-Naphthaldehyde. (2-Naphthyl)methanol + NAD+ <=> 2-Naphthaldehyde + NADH + H+ (R06927, EC 1.1.1.1). Catalysed by alcohol dehydrogenase: LN051_02040.
- 3,24-Dioxocholest-4-en-26-oyl-CoA <=> 3-Oxochol-4-en-24-oyl-CoA. 3,24-Dioxocholest-4-en-26-oyl-CoA + CoA <=> 3-Oxochol-4-en-24-oyl-CoA + Propanoyl-CoA (R13467, EC 2.3.1.16). Catalysed by acetyl-CoA acyltransferase: LN051_00800.
- 3,22-Dioxochol-4-en-24-oyl-CoA <=> 3-Oxopregnene-20-carboxyl-CoA. 3,22-Dioxochol-4-en-24-oyl-CoA + CoA <=> 3-Oxopregnene-20-carboxyl-CoA + Acetyl-CoA (R13471, EC 2.3.1.16). Catalysed by acetyl-CoA acyltransferase: LN051_00800.
- 3-[(3aS,4S,5R,7aS)-5-Hydroxy-7a-methyl-1-oxooctahydro-1H-inden-4-yl]-3-oxopropanoyl-CoA <=> (3aS,4S,5R,7aS)-5-Hydroxy-7a-methyl-1-oxooctahydro-1H-indene-4-carboxyl-CoA + Acetyl-CoA. 3-[(3aS,4S,5R,7aS)-5-Hydroxy-7a-methyl-1-oxooctahydro-1H-inden-4-yl]-3-oxopropanoyl-CoA + CoA <=> (3aS,4S,5R,7aS)-5-Hydroxy-7a-methyl-1-oxooctahydro-1H-indene-4-carboxyl-CoA + Acetyl-CoA (R13479, EC 2.3.1.16). Catalysed by acetyl-CoA acyltransferase: LN051_00800.
- 9-Carboxy-6-methyl-3,7-dioxononanoyl-CoA <=> 7-Carboxy-4-methyl-5-oxoheptanoyl-CoA. 9-Carboxy-6-methyl-3,7-dioxononanoyl-CoA + CoA <=> 7-Carboxy-4-methyl-5-oxoheptanoyl-CoA + Acetyl-CoA (R13483, EC 2.3.1.16). Catalysed by acetyl-CoA acyltransferase: LN051_00800.

Modules complete in this genome
- Formaldehyde assimilation, ribulose monophosphate pathway (M00345)
- Pentose phosphate pathway, oxidative phase, glucose-6P => ribulose-5P (M00006)
- Pentose phosphate pathway, non-oxidative phase, fructose-6P => ribose-5P (M00007)
- Assimilatory sulfate reduction, sulfate => H2S (M00176)
- Phosphate acetyltransferase-acetate kinase pathway, acetyl-CoA => acetate (M00579)
- Pentose phosphate pathway, archaea, fructose-6P => ribose-5P (M00580)
